Glycine, serine and threonine metabolism in Homo sapiens
Subsystem of ecModel (SysBioChalmers/EnzymeConstrained_humanModels), a genome-scale metabolic model of Homo sapiens. It holds 174 reactions and 58 genes.

1. HMR_9718, EC 2.7.1.39
   ATP + homoserine → ADP + H+ + O-phospho-L-homoserine  (cytosol)

2. HMR_9486, EC 4.2.3.1
   H2O + O-phospho-L-homoserine → Pi + threonine  (cytosol)
   Genes: THNSL1

3. HMR_4284
   threonine → acetaldehyde + glycine  (cytosol)

4. (No1) (HMR_3901No1)
   glycine [cytosol] + SAM [cytosol] + 5.3522e-06 prot_Q14749 [extracellular] → H+ [cytosol] + SAH [cytosol] + sarcosine [cytosol]
   Genes: GNMT

5. (arm) (arm_HMR_4700)
   formaldehyde + H+ + NADPH + sarcosine → pmet_HMR_4700  (cytosol)
   Genes: PDPR or DMGDH

6. (No1) (HMR_4700No1)
   pmet_HMR_4700 [cytosol] + 0.00092593 prot_Q8NCN5 [extracellular] → dimethylglycine [cytosol] + H2O [cytosol] + NADP+ [cytosol]
   Genes: PDPR

7. (reversible) (arm) (arm_HMR_4700_REV)
   dimethylglycine + H2O + NADP+ → pmet_HMR_4700_REV  (cytosol)
   Genes: PDPR or DMGDH

8. (reversible) (No1) (HMR_4700_REVNo1)
   0.00092593 prot_Q8NCN5 [extracellular] + pmet_HMR_4700_REV [cytosol] → formaldehyde [cytosol] + H+ [cytosol] + NADPH [cytosol] + sarcosine [cytosol]
   Genes: PDPR

9. (reversible) (No2) (HMR_4700_REVNo2)
   0.00092593 prot_Q9UI17 [extracellular] + pmet_HMR_4700_REV [cytosol] → formaldehyde [cytosol] + H+ [cytosol] + NADPH [cytosol] + sarcosine [cytosol]
   Genes: DMGDH

10. (No2) (HMR_4700No2)
   pmet_HMR_4700 [cytosol] + 0.00092593 prot_Q9UI17 [extracellular] → dimethylglycine [cytosol] + H2O [cytosol] + NADP+ [cytosol]
   Genes: DMGDH

11. (No1) (HMR_4582No1)
   arginine [cytosol] + glycine [cytosol] + 7.782e-06 prot_P50440 [extracellular] → guanidinoacetate [cytosol] + ornithine [cytosol]
   Genes: GATM

12. (reversible) (No1) (HMR_4582_REVNo1)
   guanidinoacetate [cytosol] + ornithine [cytosol] + 7.782e-06 prot_P50440 [extracellular] → arginine [cytosol] + glycine [cytosol]
   Genes: GATM

13. Formation of Hexanoyl-Glycine (No1) (HEXGLYcNo1)
   glycine [cytosol] + hexanoyl-CoA [cytosol] + 6.0386e-05 prot_Q6IB77 [extracellular] → CoA [cytosol] + H+ [cytosol] + Hexanoyl-Glycine [cytosol]
   Genes: GLYAT

14. Formation of Suberyl-Glycine (No1) (SUBGLYcNo1)
   glycine [cytosol] + Suberyl Coenzyme A [cytosol] + 8.6806e-05 prot_Q6IB77 [extracellular] → CoA [cytosol] + H+ [cytosol] + Suberyl-Glycine [cytosol]
   Genes: GLYAT

15. (reversible) (No1) (HMR_3845_REVNo1)
   5,10-methylene-THF [cytosol] + glycine [cytosol] + H2O [cytosol] + 5.5556e-05 prot_P34896 [extracellular] → serine [cytosol] + THF [cytosol]
   Genes: SHMT1

16. (No1) (HMR_3845No1)
   serine [cytosol] + THF [cytosol] + 3.1037e-05 prot_P34896 [extracellular] → 5,10-methylene-THF [cytosol] + glycine [cytosol] + H2O [cytosol]
   Genes: SHMT1

17. (arm) (arm_HMR_3883)
   serine → pmet_HMR_3883  (cytosol)
   Genes: SDS or SDSL or SRR

18. (No1) (HMR_3883No1)
   pmet_HMR_3883 [cytosol] + 2.0276e-06 prot_P20132 [extracellular] → H+ [cytosol] + NH3 [cytosol] + pyruvate [cytosol]
   Genes: SDS

19. (No1) (HMR_4198No1)
   pyruvate [cytosol] + serine [cytosol] + 0.0007716 prot_P21549 [extracellular] → alanine [cytosol] + hydroxypyruvate [cytosol]
   Genes: AGXT

20. (arm) (arm_HMR_4937)
   alanine + GSH → pmet_HMR_4937  (cytosol)
   Genes: GGT5 or GGT1 or GGTLC2 or GGT7 or ENSG00000133475 or GGT6 or GGTLC3

21. (No1) (HMR_4937No1)
   pmet_HMR_4937 [cytosol] + 2.4155e-07 prot_P36269 [extracellular] → cys-gly [cytosol] + gamma-L-glutamyl-L-alanine [cytosol]
   Genes: GGT5

22. (reversible) (arm) (arm_HMR_4937_REV)
   cys-gly + gamma-L-glutamyl-L-alanine → pmet_HMR_4937_REV  (cytosol)
   Genes: GGT5 or GGT1 or GGTLC2 or GGT7 or ENSG00000133475 or GGT6 or GGTLC3

23. (reversible) (No1) (HMR_4937_REVNo1)
   2.4155e-07 prot_P36269 [extracellular] + pmet_HMR_4937_REV [cytosol] → alanine [cytosol] + GSH [cytosol]
   Genes: GGT5

24. (reversible) (No1) (HMR_4199_REVNo1)
   acetate [cytosol] + alanine [cytosol] + 1.5694e-06 prot_Q03154 [extracellular] → H2O [cytosol] + N-acetyl-L-alanine [cytosol]
   Genes: ACY1

25. (No1) (HMR_4199No1)
   H2O [cytosol] + N-acetyl-L-alanine [cytosol] + 1.5694e-06 prot_Q03154 [extracellular] → acetate [cytosol] + alanine [cytosol]
   Genes: ACY1

26. (reversible) (No2) (HMR_4937_REVNo2)
   2.4155e-07 prot_P19440 [extracellular] + pmet_HMR_4937_REV [cytosol] → alanine [cytosol] + GSH [cytosol]
   Genes: GGT1

27. (reversible) (No3) (HMR_4937_REVNo3)
   2.4155e-07 prot_Q14390 [extracellular] + pmet_HMR_4937_REV [cytosol] → alanine [cytosol] + GSH [cytosol]
   Genes: GGTLC2

28. (reversible) (No4) (HMR_4937_REVNo4)
   2.4155e-07 prot_Q9UJ14 [extracellular] + pmet_HMR_4937_REV [cytosol] → alanine [cytosol] + GSH [cytosol]
   Genes: GGT7

29. (reversible) (No5) (HMR_4937_REVNo5)
   2.4155e-07 prot_P36268 [extracellular] + pmet_HMR_4937_REV [cytosol] → alanine [cytosol] + GSH [cytosol]
   Genes: ENSG00000133475

30. (reversible) (No6) (HMR_4937_REVNo6)
   2.4155e-07 prot_Q6P531 [extracellular] + pmet_HMR_4937_REV [cytosol] → alanine [cytosol] + GSH [cytosol]
   Genes: GGT6

31. (reversible) (No7) (HMR_4937_REVNo7)
   2.4155e-07 prot_B5MD39 [extracellular] + pmet_HMR_4937_REV [cytosol] → alanine [cytosol] + GSH [cytosol]
   Genes: GGTLC3

32. (No2) (HMR_4937No2)
   pmet_HMR_4937 [cytosol] + 2.4155e-07 prot_P19440 [extracellular] → cys-gly [cytosol] + gamma-L-glutamyl-L-alanine [cytosol]
   Genes: GGT1

33. (No3) (HMR_4937No3)
   pmet_HMR_4937 [cytosol] + 2.4155e-07 prot_Q14390 [extracellular] → cys-gly [cytosol] + gamma-L-glutamyl-L-alanine [cytosol]
   Genes: GGTLC2

34. (No4) (HMR_4937No4)
   pmet_HMR_4937 [cytosol] + 2.4155e-07 prot_Q9UJ14 [extracellular] → cys-gly [cytosol] + gamma-L-glutamyl-L-alanine [cytosol]
   Genes: GGT7

35. (No5) (HMR_4937No5)
   pmet_HMR_4937 [cytosol] + 2.4155e-07 prot_P36268 [extracellular] → cys-gly [cytosol] + gamma-L-glutamyl-L-alanine [cytosol]
   Genes: ENSG00000133475

36. (No6) (HMR_4937No6)
   pmet_HMR_4937 [cytosol] + 2.4155e-07 prot_Q6P531 [extracellular] → cys-gly [cytosol] + gamma-L-glutamyl-L-alanine [cytosol]
   Genes: GGT6

37. (No7) (HMR_4937No7)
   pmet_HMR_4937 [cytosol] + 2.4155e-07 prot_B5MD39 [extracellular] → cys-gly [cytosol] + gamma-L-glutamyl-L-alanine [cytosol]
   Genes: GGTLC3

38. (No1) (HMR_4466No1)
   hydroxypyruvate [cytosol] + 2.0126e-08 prot_Q5T013 [extracellular] → 2-hydroxy-3-oxopropanoate [cytosol]
   Genes: HYI

39. (No2) (HMR_3883No2)
   pmet_HMR_3883 [cytosol] + 2.0276e-06 prot_Q96GA7 [extracellular] → H+ [cytosol] + NH3 [cytosol] + pyruvate [cytosol]
   Genes: SDSL

40. (No3) (HMR_3883No3)
   pmet_HMR_3883 [cytosol] + 0.00019701 prot_Q9GZT4 [extracellular] → H+ [cytosol] + NH3 [cytosol] + pyruvate [cytosol]
   Genes: SRR

41. (arm) (arm_HMR_4200)
   serine → pmet_HMR_4200  (cytosol)
   Genes: SDS or SDSL or SRR

42. (No1) (HMR_4200No1)
   2.0276e-06 prot_P20132 [extracellular] + pmet_HMR_4200 [cytosol] → dehydroalanine [cytosol] + H2O [cytosol]
   Genes: SDS

43. (arm) (arm_HMR_3974)
   dehydroalanine + H2O → pmet_HMR_3974  (cytosol)
   Genes: SDS or SDSL or SRR

44. (No1) (HMR_3974No1)
   2.0276e-06 prot_P20132 [extracellular] + pmet_HMR_3974 [cytosol] → H+ [cytosol] + NH3 [cytosol] + pyruvate [cytosol]
   Genes: SDS

45. (No2) (HMR_3974No2)
   2.0276e-06 prot_Q96GA7 [extracellular] + pmet_HMR_3974 [cytosol] → H+ [cytosol] + NH3 [cytosol] + pyruvate [cytosol]
   Genes: SDSL

46. (No3) (HMR_3974No3)
   0.00019701 prot_Q9GZT4 [extracellular] + pmet_HMR_3974 [cytosol] → H+ [cytosol] + NH3 [cytosol] + pyruvate [cytosol]
   Genes: SRR

47. (No2) (HMR_4200No2)
   2.0276e-06 prot_Q96GA7 [extracellular] + pmet_HMR_4200 [cytosol] → dehydroalanine [cytosol] + H2O [cytosol]
   Genes: SDSL

48. (No3) (HMR_4200No3)
   0.00019701 prot_Q9GZT4 [extracellular] + pmet_HMR_4200 [cytosol] → dehydroalanine [cytosol] + H2O [cytosol]
   Genes: SRR

49. (No1) (HMR_5392No1)
   6 ATP [cytosol] + 6 glutamate [cytosol] + THF [cytosol] + 0.00023742 prot_Q05932 [extracellular] → 6 ADP [cytosol] + 6 H+ [cytosol] + 6 Pi [cytosol] + THF-hexaglutamate [cytosol]
   Genes: FPGS

50. (No1) (HMR_5393No1)
   6 H2O [cytosol] + THF-hexaglutamate [cytosol] + 5.763e-06 prot_Q92820 [extracellular] → 6 glutamate [cytosol] + THF [cytosol]
   Genes: GGH

51. (No1) (HMR_3841No1)
   3-phosphonooxypyruvate [cytosol] + glutamate [cytosol] + 0.00015873 prot_Q9Y617 [extracellular] → 3-phosphoserine [cytosol] + AKG [cytosol]
   Genes: PSAT1

52. (arm) (arm_HMR_3843)
   3-phosphoserine + H2O → pmet_HMR_3843  (cytosol)
   Genes: VPS29 or PSPH

53. (No1) (HMR_3843No1)
   pmet_HMR_3843 [cytosol] + 3.4549e-07 prot_Q9UBQ0 [extracellular] → Pi [cytosol] + serine [cytosol]
   Genes: VPS29

54. (No2) (HMR_3843No2)
   pmet_HMR_3843 [cytosol] + 3.4549e-07 prot_P78330 [extracellular] → Pi [cytosol] + serine [cytosol]
   Genes: PSPH

55. (reversible) (No1) (HMR_3841_REVNo1)
   3-phosphoserine [cytosol] + AKG [cytosol] + 3.4722e-05 prot_Q9Y617 [extracellular] → 3-phosphonooxypyruvate [cytosol] + glutamate [cytosol]
   Genes: PSAT1

56. (reversible) (arm) (arm_HMR_3839_REV)
   3-phosphonooxypyruvate + H+ + NADH → pmet_HMR_3839_REV  (cytosol)
   Genes: PHGDH or UBAC2

57. (reversible) (No1) (HMR_3839_REVNo1)
   3.5251e-08 prot_O43175 [extracellular] + pmet_HMR_3839_REV [cytosol] → 3-phospho-D-glycerate [cytosol] + NAD+ [cytosol]
   Genes: PHGDH

58. (arm) (arm_HMR_3839)
   3-phospho-D-glycerate + NAD+ → pmet_HMR_3839  (cytosol)
   Genes: PHGDH or UBAC2

59. (No1) (HMR_3839No1)
   8.9318e-07 prot_O43175 [extracellular] + pmet_HMR_3839 [cytosol] → 3-phosphonooxypyruvate [cytosol] + H+ [cytosol] + NADH [cytosol]
   Genes: PHGDH

60. (No2) (HMR_3839No2)
   pmet_HMR_3839 [cytosol] + 8.9318e-07 prot_Q8NBM4 [extracellular] → 3-phosphonooxypyruvate [cytosol] + H+ [cytosol] + NADH [cytosol]
   Genes: UBAC2

61. (reversible) (No2) (HMR_3839_REVNo2)
   3.5251e-08 prot_Q8NBM4 [extracellular] + pmet_HMR_3839_REV [cytosol] → 3-phospho-D-glycerate [cytosol] + NAD+ [cytosol]
   Genes: UBAC2

62. (arm) (arm_HMR_4348)
   threonine → pmet_HMR_4348  (cytosol)
   Genes: SDS or SDSL

63. (No1) (HMR_4348No1)
   2.0276e-06 prot_P20132 [extracellular] + pmet_HMR_4348 [cytosol] → 2-oxobutyrate [cytosol] + H+ [cytosol] + NH3 [cytosol]
   Genes: SDS

64. HMR_8442, EC 1.2.7.2
   2-oxobutyrate + CoA + NAD+ → CO2 + NADH + propanoyl-CoA  (cytosol)

65. (No2) (HMR_4348No2)
   2.0276e-06 prot_Q96GA7 [extracellular] + pmet_HMR_4348 [cytosol] → 2-oxobutyrate [cytosol] + H+ [cytosol] + NH3 [cytosol]
   Genes: SDSL

66. (No1) (HMR_0457No1)
   ATP [cytosol] + glycerate [cytosol] + 1.3889e-06 prot_Q8IVS8 [extracellular] → 3-phospho-D-glycerate [cytosol] + ADP [cytosol] + H+ [cytosol]
   Genes: GLYCTK

67. (No1) (HMR_0460No1)
   ATP [mitochondria] + glycerate [mitochondria] + 1.3889e-06 prot_Q8IVS8 [extracellular] → 3-phospho-D-glycerate [mitochondria] + ADP [mitochondria] + H+ [mitochondria]
   Genes: GLYCTK

68. (arm) (arm_HMR_3849)
   H2O + O2 + sarcosine → pmet_HMR_3849  (peroxisome)
   Genes: SARDH or PIPOX

69. (No1) (HMR_3849No1)
   0.0042735 prot_Q9UL12 [extracellular] + pmet_HMR_3849 [peroxisome] → formaldehyde [peroxisome] + glycine [peroxisome] + H2O2 [peroxisome]
   Genes: SARDH

70. (No1) (HMR_4789No1)
   glycine [peroxisome] + H2O [peroxisome] + O2 [peroxisome] + 0.00030864 prot_P14920 [extracellular] → glyoxalate [peroxisome] + H+ [peroxisome] + H2O2 [peroxisome] + NH3 [peroxisome]
   Genes: DAO

71. (No1) (HMR_4791No1)
   alanine [peroxisome] + glyoxalate [peroxisome] + 2.1204e-06 prot_P21549 [extracellular] → glycine [peroxisome] + pyruvate [peroxisome]
   Genes: AGXT

72. (No1) (HMR_4467No1)
   pyruvate [peroxisome] + serine [peroxisome] + 0.0007716 prot_P21549 [extracellular] → alanine [peroxisome] + hydroxypyruvate [peroxisome]
   Genes: AGXT

73. (No2) (HMR_3849No2)
   pmet_HMR_3849 [peroxisome] + 2.7503e-06 prot_Q9P0Z9 [extracellular] → formaldehyde [peroxisome] + glycine [peroxisome] + H2O2 [peroxisome]
   Genes: PIPOX

74. (No1) (HMR_3852No1)
   aminoacetone [cytosol] + H2O [cytosol] + O2 [cytosol] + 0.00019026 prot_Q16853 [extracellular] → H+ [cytosol] + H2O2 [cytosol] + methylglyoxal [cytosol] + NH3 [cytosol]
   Genes: AOC3

75. (No1) (HMR_3856No1)
   H+ [cytosol] + methylglyoxal [cytosol] + NADH [cytosol] + 1.2626e-09 prot_Q9UBQ7 [extracellular] → D-lactaldehyde [cytosol] + NAD+ [cytosol]
   Genes: GRHPR

76. (No1) (HMR_4696No1)
   choline [cytosol] + NAD+ [cytosol] + 1.7156e-06 prot_Q8NE62 [extracellular] → betaine_aldehyde [cytosol] + H+ [cytosol] + NADH [cytosol]
   Genes: CHDH

77. (No1) (HMR_4697No1)
   betaine_aldehyde [cytosol] + H2O [cytosol] + NAD+ [cytosol] + 7.9365e-05 prot_P49419 [extracellular] → betaine [cytosol] + 2 H+ [cytosol] + NADH [cytosol]
   Genes: ALDH7A1

78. (arm) (arm_HMR_4699)
   betaine + homocysteine → pmet_HMR_4699  (cytosol)
   Genes: BHMT2 or BHMT

79. (No1) (HMR_4699No1)
   pmet_HMR_4699 [cytosol] + 0.0074074 prot_Q9H2M3 [extracellular] → dimethylglycine [cytosol] + methionine [cytosol]
   Genes: BHMT2

80. (No2) (HMR_4699No2)
   pmet_HMR_4699 [cytosol] + 3.1566e-06 prot_Q93088 [extracellular] → dimethylglycine [cytosol] + methionine [cytosol]
   Genes: BHMT

81. (No1) (HMR_4698No1)
   betaine_aldehyde [cytosol] + H2O [cytosol] + NADP+ [cytosol] + 1.0064e-06 prot_P49419 [extracellular] → betaine [cytosol] + 2 H+ [cytosol] + NADPH [cytosol]
   Genes: ALDH7A1

82. (No1) (HMR_8439No1)
   dimethylglycine [mitochondria] + FAD [mitochondria] + H2O [mitochondria] + 0.00092593 prot_Q9UI17 [extracellular] → FADH2 [mitochondria] + formaldehyde [mitochondria] + sarcosine [mitochondria]
   Genes: DMGDH

83. (No1) (HMR_8441No1)
   choline [mitochondria] + FAD [mitochondria] + 1.7156e-06 prot_Q8NE62 [extracellular] → betaine_aldehyde [mitochondria] + FADH2 [mitochondria]
   Genes: CHDH

84. (No1) (HMR_8440No1)
   betaine_aldehyde [mitochondria] + H2O [mitochondria] + NAD+ [mitochondria] + 7.9365e-05 prot_P49419 [extracellular] → betaine [mitochondria] + 2 H+ [mitochondria] + NADH [mitochondria]
   Genes: ALDH7A1

85. HMR_3860
   H+ + L-2-amino-3-oxobutanoic acid → aminoacetone + CO2  (mitochondria)

86. Acetylation of Glycine (GLYACm)
   acetyl-CoA + glycine → CoA + H+ + Acetyl-Glycine  (mitochondria)

87. Acetylation of Threonine (THRACm)
   acetyl-CoA + threonine → CoA + H+ + Acetyl-Threonine  (mitochondria)

88. Acetylation of Homoserine (ACHOMm)
   acetyl-CoA + homoserine → CoA + H+ + Acetylhomoserine  (mitochondria)

89. (arm) (arm_HMR_3750)
   CoA + H+ + isobutyrylglycine → pmet_HMR_3750  (mitochondria)
   Genes: GLYAT or GLYATL2 or GLYATL1

90. (No1) (HMR_3750No1)
   pmet_HMR_3750 [mitochondria] + 2.1411e-05 prot_Q6IB77 [extracellular] → glycine [mitochondria] + isobutyryl-CoA [mitochondria]
   Genes: GLYAT

91. (arm) (arm_HMR_3782)
   2-methylbutyryl-CoA + glycine → pmet_HMR_3782  (mitochondria)
   Genes: GLYAT or GLYATL2 or GLYATL1

92. (No1) (HMR_3782No1)
   8.6806e-05 prot_Q6IB77 [extracellular] + pmet_HMR_3782 [mitochondria] → 2-methylbutyrylglycine [mitochondria] + CoA [mitochondria] + H+ [mitochondria]
   Genes: GLYAT

93. (reversible) (arm) (arm_HMR_3782_REV)
   2-methylbutyrylglycine + CoA + H+ → pmet_HMR_3782_REV  (mitochondria)
   Genes: GLYAT or GLYATL2 or GLYATL1

94. (reversible) (No1) (HMR_3782_REVNo1)
   2.1411e-05 prot_Q6IB77 [extracellular] + pmet_HMR_3782_REV [mitochondria] → 2-methylbutyryl-CoA [mitochondria] + glycine [mitochondria]
   Genes: GLYAT

95. (No1) (HMR_3784No1)
   2-methylbutyryl-CoA [mitochondria] + FAD [mitochondria] + 6.825e-06 prot_P45954 [extracellular] → FADH2 [mitochondria] + tiglyl-CoA [mitochondria]
   Genes: ACADSB

96. Formation of Tiglylglycine (No1) (TIGGLYcNo1)
   glycine [mitochondria] + tiglyl-CoA [mitochondria] + 8.6806e-05 prot_Q6IB77 [extracellular] → CoA [mitochondria] + H+ [mitochondria] + Tiglyl Glycine [mitochondria]
   Genes: GLYAT

97. Formation of Tiglylglycine (reversible) (No1) (TIGGLYc_REVNo1)
   CoA [mitochondria] + H+ [mitochondria] + Tiglyl Glycine [mitochondria] + 2.1411e-05 prot_Q6IB77 [extracellular] → glycine [mitochondria] + tiglyl-CoA [mitochondria]
   Genes: GLYAT

98. (arm) (arm_HMR_4742)
   glycine + H+ + succinyl-CoA → pmet_HMR_4742  (mitochondria)
   Genes: ALAS1 or ALAS2 or CPNE7

99. (No1) (HMR_4742No1)
   0.00030193 prot_P13196 [extracellular] + pmet_HMR_4742 [mitochondria] → 5-aminolevulinate [mitochondria] + CO2 [mitochondria] + CoA [mitochondria]
   Genes: ALAS1

100. (No2) (HMR_4742No2)
   0.00030193 prot_P22557 [extracellular] + pmet_HMR_4742 [mitochondria] → 5-aminolevulinate [mitochondria] + CO2 [mitochondria] + CoA [mitochondria]
   Genes: ALAS2

101. (No3) (HMR_4742No3)
   0.00030193 prot_Q9UBL6 [extracellular] + pmet_HMR_4742 [mitochondria] → 5-aminolevulinate [mitochondria] + CO2 [mitochondria] + CoA [mitochondria]
   Genes: CPNE7

102. (No1) (HMR_4792No1)
   5,10-methylene-THF [mitochondria] + glycine [mitochondria] + H2O [mitochondria] + 5.5556e-05 prot_P34897 [extracellular] → serine [mitochondria] + THF [mitochondria]
   Genes: SHMT2

103. (reversible) (No1) (HMR_4792_REVNo1)
   serine [mitochondria] + THF [mitochondria] + 3.1037e-05 prot_P34897 [extracellular] → 5,10-methylene-THF [mitochondria] + glycine [mitochondria] + H2O [mitochondria]
   Genes: SHMT2

104. (No1) (HMR_8433No1)
   glycine [mitochondria] + H+ [mitochondria] + lipoamide [mitochondria] + 4.2801e-07 prot_P09622 [extracellular] + 4.2801e-07 prot_P23378 [extracellular] + 4.2801e-07 prot_P23434 [extracellular] + 4.2801e-07 prot_P48728 [extracellular] → CO2 [mitochondria] + S-aminomethyldihydrolipoamide [mitochondria]
   Genes: DLD and GCSH and AMT and GLDC

105. (No1) (HMR_8434No1)
   S-aminomethyldihydrolipoamide [mitochondria] + THF [mitochondria] + 3.0899e-07 prot_P09622 [extracellular] + 3.0899e-07 prot_P23378 [extracellular] + 3.0899e-07 prot_P23434 [extracellular] + 3.0899e-07 prot_P48728 [extracellular] → 5,10-methylene-THF [mitochondria] + dihydrolipoamide [mitochondria] + H+ [mitochondria] + NH3 [mitochondria]
   Genes: DLD and GCSH and AMT and GLDC

106. (reversible) (No1) (HMR_6409_REVNo1)
   dihydrolipoamide [mitochondria] + NAD+ [mitochondria] + 3.0899e-07 prot_P09622 [extracellular] + 3.0899e-07 prot_P23378 [extracellular] + 3.0899e-07 prot_P23434 [extracellular] + 3.0899e-07 prot_P48728 [extracellular] → H+ [mitochondria] + lipoamide [mitochondria] + NADH [mitochondria]
   Genes: DLD and GCSH and AMT and GLDC

107. (No1) (HMR_6409No1)
   H+ [mitochondria] + lipoamide [mitochondria] + NADH [mitochondria] + 4.2801e-07 prot_P09622 [extracellular] + 4.2801e-07 prot_P23378 [extracellular] + 4.2801e-07 prot_P23434 [extracellular] + 4.2801e-07 prot_P48728 [extracellular] → dihydrolipoamide [mitochondria] + NAD+ [mitochondria]
   Genes: DLD and GCSH and AMT and GLDC

108. (No1) (HMR_8435No1)
   glycine [mitochondria] + H+ [mitochondria] + lipoylprotein [mitochondria] + 3.0899e-07 prot_P09622 [extracellular] + 3.0899e-07 prot_P23378 [extracellular] + 3.0899e-07 prot_P23434 [extracellular] + 3.0899e-07 prot_P48728 [extracellular] → CO2 [mitochondria] + S-aminomethyldihydrolipoylprotein [mitochondria]
   Genes: DLD and GCSH and AMT and GLDC

109. (No1) (HMR_8436No1)
   S-aminomethyldihydrolipoylprotein [mitochondria] + THF [mitochondria] + 3.0899e-07 prot_P09622 [extracellular] + 3.0899e-07 prot_P23378 [extracellular] + 3.0899e-07 prot_P23434 [extracellular] + 3.0899e-07 prot_P48728 [extracellular] → 5,10-methylene-THF [mitochondria] + dihydrolipoylprotein [mitochondria] + H+ [mitochondria] + NH3 [mitochondria]
   Genes: DLD and GCSH and AMT and GLDC

110. (reversible) (No1) (HMR_8437_REVNo1)
   dihydrolipoylprotein [mitochondria] + NAD+ [mitochondria] + 4.8393e-07 prot_P09622 [extracellular] + 4.8393e-07 prot_P23378 [extracellular] + 4.8393e-07 prot_P23434 [extracellular] + 4.8393e-07 prot_P48728 [extracellular] → H+ [mitochondria] + lipoylprotein [mitochondria] + NADH [mitochondria]
   Genes: DLD and GCSH and AMT and GLDC

111. (No1) (HMR_8437No1)
   H+ [mitochondria] + lipoylprotein [mitochondria] + NADH [mitochondria] + 8.1699e-07 prot_P09622 [extracellular] + 8.1699e-07 prot_P23378 [extracellular] + 8.1699e-07 prot_P23434 [extracellular] + 8.1699e-07 prot_P48728 [extracellular] → dihydrolipoylprotein [mitochondria] + NAD+ [mitochondria]
   Genes: DLD and GCSH and AMT and GLDC

112. Formation of Propionyl-Glycine (No1) (PPIOGLYcNo1)
   glycine [mitochondria] + propanoyl-CoA [mitochondria] + 8.6806e-05 prot_Q6IB77 [extracellular] → CoA [mitochondria] + H+ [mitochondria] + Propionyl-Glycine [mitochondria]
   Genes: GLYAT

113. Formation of Propionyl-Glycine (reversible) (No1) (PPIOGLYc_REVNo1)
   CoA [mitochondria] + H+ [mitochondria] + Propionyl-Glycine [mitochondria] + 2.1411e-05 prot_Q6IB77 [extracellular] → glycine [mitochondria] + propanoyl-CoA [mitochondria]
   Genes: GLYAT

114. (reversible) (arm) (arm_HMR_3750_REV)
   glycine + isobutyryl-CoA → pmet_HMR_3750_REV  (mitochondria)
   Genes: GLYAT or GLYATL2 or GLYATL1

115. (reversible) (No1) (HMR_3750_REVNo1)
   8.6806e-05 prot_Q6IB77 [extracellular] + pmet_HMR_3750_REV [mitochondria] → CoA [mitochondria] + H+ [mitochondria] + isobutyrylglycine [mitochondria]
   Genes: GLYAT

116. (reversible) (No2) (HMR_3750_REVNo2)
   8.6806e-05 prot_Q8WU03 [extracellular] + pmet_HMR_3750_REV [mitochondria] → CoA [mitochondria] + H+ [mitochondria] + isobutyrylglycine [mitochondria]
   Genes: GLYATL2

117. (reversible) (No3) (HMR_3750_REVNo3)
   8.6806e-05 prot_Q969I3 [extracellular] + pmet_HMR_3750_REV [mitochondria] → CoA [mitochondria] + H+ [mitochondria] + isobutyrylglycine [mitochondria]
   Genes: GLYATL1

118. (reversible) (arm) (arm_HMR_3771_REV)
   glycine + isovaleryl-CoA → pmet_HMR_3771_REV  (mitochondria)
   Genes: GLYAT or GLYATL2 or GLYATL1

119. (reversible) (No1) (HMR_3771_REVNo1)
   8.6806e-05 prot_Q6IB77 [extracellular] + pmet_HMR_3771_REV [mitochondria] → CoA [mitochondria] + H+ [mitochondria] + isovalerylglycine [mitochondria]
   Genes: GLYAT

120. (arm) (arm_HMR_3771)
   CoA + H+ + isovalerylglycine → pmet_HMR_3771  (mitochondria)
   Genes: GLYAT or GLYATL2 or GLYATL1

121. (No1) (HMR_3771No1)
   2.1411e-05 prot_Q6IB77 [extracellular] + pmet_HMR_3771 [mitochondria] → glycine [mitochondria] + isovaleryl-CoA [mitochondria]
   Genes: GLYAT

122. (reversible) (arm) (arm_HMR_3772_REV)
   3-methylcrotonyl-CoA + glycine → pmet_HMR_3772_REV  (mitochondria)
   Genes: GLYAT or GLYATL2 or GLYATL1

123. (reversible) (No1) (HMR_3772_REVNo1)
   8.6806e-05 prot_Q6IB77 [extracellular] + pmet_HMR_3772_REV [mitochondria] → 3-methylcrotonoylglycine [mitochondria] + CoA [mitochondria] + H+ [mitochondria]
   Genes: GLYAT

124. (arm) (arm_HMR_3772)
   3-methylcrotonoylglycine + CoA + H+ → pmet_HMR_3772  (mitochondria)
   Genes: GLYAT or GLYATL2 or GLYATL1

125. (No1) (HMR_3772No1)
   2.1411e-05 prot_Q6IB77 [extracellular] + pmet_HMR_3772 [mitochondria] → 3-methylcrotonyl-CoA [mitochondria] + glycine [mitochondria]
   Genes: GLYAT

126. (No1) (HMR_3770No1)
   3-methylcrotonyl-CoA [mitochondria] + FADH2 [mitochondria] + 6.825e-06 prot_P45954 [extracellular] → FAD [mitochondria] + isovaleryl-CoA [mitochondria]
   Genes: ACADSB

127. (reversible) (No1) (HMR_3770_REVNo1)
   FAD [mitochondria] + isovaleryl-CoA [mitochondria] + 2.7778e-05 prot_P45954 [extracellular] → 3-methylcrotonyl-CoA [mitochondria] + FADH2 [mitochondria]
   Genes: ACADSB

128. (reversible) (No1) (HMR_3847_REVNo1)
   acetyl-CoA [mitochondria] + glycine [mitochondria] + 1.5874e-05 prot_O75600 [extracellular] → CoA [mitochondria] + L-2-amino-3-oxobutanoic acid [mitochondria]
   Genes: GCAT

129. (No1) (HMR_3847No1)
   CoA [mitochondria] + L-2-amino-3-oxobutanoic acid [mitochondria] + 1.5874e-05 prot_O75600 [extracellular] → acetyl-CoA [mitochondria] + glycine [mitochondria]
   Genes: GCAT

130. (reversible) (No1) (HMR_3794_REVNo1)
   acetyl-CoA [mitochondria] + alanine [mitochondria] + 7.2117e-05 prot_Q8N159 [extracellular] → CoA [mitochondria] + H+ [mitochondria] + N-acetyl-L-alanine [mitochondria]
   Genes: NAGS

131. (No1) (HMR_3794No1)
   CoA [mitochondria] + H+ [mitochondria] + N-acetyl-L-alanine [mitochondria] + 7.2117e-05 prot_Q8N159 [extracellular] → acetyl-CoA [mitochondria] + alanine [mitochondria]
   Genes: NAGS

132. (arm) (arm_HMR_4788)
   alanine + glyoxalate → pmet_HMR_4788  (mitochondria)
   Genes: AGXT2 or AGXT

133. (No1) (HMR_4788No1)
   6.1728e-06 prot_Q9BYV1 [extracellular] + pmet_HMR_4788 [mitochondria] → glycine [mitochondria] + pyruvate [mitochondria]
   Genes: AGXT2

134. (reversible) (arm) (arm_HMR_3939_REV)
   glycine + succinyl-CoA → pmet_HMR_3939_REV  (mitochondria)
   Genes: ALAS1 or ALAS2 or CPNE7

135. (reversible) (No1) (HMR_3939_REVNo1)
   0.00030193 prot_P13196 [extracellular] + pmet_HMR_3939_REV [mitochondria] → 2-amino-3-oxoadipate [mitochondria] + CoA [mitochondria]
   Genes: ALAS1

136. (arm) (arm_HMR_3939)
   2-amino-3-oxoadipate + CoA → pmet_HMR_3939  (mitochondria)
   Genes: ALAS1 or ALAS2 or CPNE7

137. (No1) (HMR_3939No1)
   pmet_HMR_3939 [mitochondria] + 0.00030193 prot_P13196 [extracellular] → glycine [mitochondria] + succinyl-CoA [mitochondria]
   Genes: ALAS1

138. (No2) (HMR_3939No2)
   pmet_HMR_3939 [mitochondria] + 0.00030193 prot_P22557 [extracellular] → glycine [mitochondria] + succinyl-CoA [mitochondria]
   Genes: ALAS2

139. (No3) (HMR_3939No3)
   pmet_HMR_3939 [mitochondria] + 0.00030193 prot_Q9UBL6 [extracellular] → glycine [mitochondria] + succinyl-CoA [mitochondria]
   Genes: CPNE7

140. (reversible) (No2) (HMR_3939_REVNo2)
   0.00030193 prot_P22557 [extracellular] + pmet_HMR_3939_REV [mitochondria] → 2-amino-3-oxoadipate [mitochondria] + CoA [mitochondria]
   Genes: ALAS2

141. (reversible) (No3) (HMR_3939_REVNo3)
   0.00030193 prot_Q9UBL6 [extracellular] + pmet_HMR_3939_REV [mitochondria] → 2-amino-3-oxoadipate [mitochondria] + CoA [mitochondria]
   Genes: CPNE7

142. (No2) (HMR_4788No2)
   2.1204e-06 prot_P21549 [extracellular] + pmet_HMR_4788 [mitochondria] → glycine [mitochondria] + pyruvate [mitochondria]
   Genes: AGXT

143. (No2) (HMR_3772No2)
   2.1411e-05 prot_Q8WU03 [extracellular] + pmet_HMR_3772 [mitochondria] → 3-methylcrotonyl-CoA [mitochondria] + glycine [mitochondria]
   Genes: GLYATL2

144. (No3) (HMR_3772No3)
   9.4162e-06 prot_Q969I3 [extracellular] + pmet_HMR_3772 [mitochondria] → 3-methylcrotonyl-CoA [mitochondria] + glycine [mitochondria]
   Genes: GLYATL1

145. (reversible) (No2) (HMR_3772_REVNo2)
   8.6806e-05 prot_Q8WU03 [extracellular] + pmet_HMR_3772_REV [mitochondria] → 3-methylcrotonoylglycine [mitochondria] + CoA [mitochondria] + H+ [mitochondria]
   Genes: GLYATL2

146. (reversible) (No3) (HMR_3772_REVNo3)
   8.6806e-05 prot_Q969I3 [extracellular] + pmet_HMR_3772_REV [mitochondria] → 3-methylcrotonoylglycine [mitochondria] + CoA [mitochondria] + H+ [mitochondria]
   Genes: GLYATL1

147. (No2) (HMR_3771No2)
   2.1411e-05 prot_Q8WU03 [extracellular] + pmet_HMR_3771 [mitochondria] → glycine [mitochondria] + isovaleryl-CoA [mitochondria]
   Genes: GLYATL2

148. (No3) (HMR_3771No3)
   9.4162e-06 prot_Q969I3 [extracellular] + pmet_HMR_3771 [mitochondria] → glycine [mitochondria] + isovaleryl-CoA [mitochondria]
   Genes: GLYATL1

149. (reversible) (No2) (HMR_3771_REVNo2)
   8.6806e-05 prot_Q8WU03 [extracellular] + pmet_HMR_3771_REV [mitochondria] → CoA [mitochondria] + H+ [mitochondria] + isovalerylglycine [mitochondria]
   Genes: GLYATL2

150. (reversible) (No3) (HMR_3771_REVNo3)
   8.6806e-05 prot_Q969I3 [extracellular] + pmet_HMR_3771_REV [mitochondria] → CoA [mitochondria] + H+ [mitochondria] + isovalerylglycine [mitochondria]
   Genes: GLYATL1

151. (reversible) (No1) (HMR_3784_REVNo1)
   FADH2 [mitochondria] + tiglyl-CoA [mitochondria] + 6.825e-06 prot_P45954 [extracellular] → 2-methylbutyryl-CoA [mitochondria] + FAD [mitochondria]
   Genes: ACADSB

152. (reversible) (No2) (HMR_3782_REVNo2)
   2.1411e-05 prot_Q8WU03 [extracellular] + pmet_HMR_3782_REV [mitochondria] → 2-methylbutyryl-CoA [mitochondria] + glycine [mitochondria]
   Genes: GLYATL2

153. (reversible) (No3) (HMR_3782_REVNo3)
   9.4162e-06 prot_Q969I3 [extracellular] + pmet_HMR_3782_REV [mitochondria] → 2-methylbutyryl-CoA [mitochondria] + glycine [mitochondria]
   Genes: GLYATL1

154. (No2) (HMR_3782No2)
   8.6806e-05 prot_Q8WU03 [extracellular] + pmet_HMR_3782 [mitochondria] → 2-methylbutyrylglycine [mitochondria] + CoA [mitochondria] + H+ [mitochondria]
   Genes: GLYATL2

155. (No3) (HMR_3782No3)
   8.6806e-05 prot_Q969I3 [extracellular] + pmet_HMR_3782 [mitochondria] → 2-methylbutyrylglycine [mitochondria] + CoA [mitochondria] + H+ [mitochondria]
   Genes: GLYATL1

156. (reversible) (No1) (HMR_3752_REVNo1)
   FAD [mitochondria] + isobutyryl-CoA [mitochondria] + 6.825e-06 prot_P45954 [extracellular] → FADH2 [mitochondria] + methacrylyl-CoA [mitochondria]
   Genes: ACADSB

157. (No1) (HMR_3752No1)
   FADH2 [mitochondria] + methacrylyl-CoA [mitochondria] + 6.825e-06 prot_P45954 [extracellular] → FAD [mitochondria] + isobutyryl-CoA [mitochondria]
   Genes: ACADSB

158. (No2) (HMR_3750No2)
   pmet_HMR_3750 [mitochondria] + 2.1411e-05 prot_Q8WU03 [extracellular] → glycine [mitochondria] + isobutyryl-CoA [mitochondria]
   Genes: GLYATL2

159. (No3) (HMR_3750No3)
   pmet_HMR_3750 [mitochondria] + 9.4162e-06 prot_Q969I3 [extracellular] → glycine [mitochondria] + isobutyryl-CoA [mitochondria]
   Genes: GLYATL1

160. (arm) (arm_HMR_4584)
   ATP + creatine → pmet_HMR_4584  (cytosol)
   Genes: CKM or CKMT2 or CKB or CKMT1A or CKMT1B

161. (No1) (HMR_4584No1)
   6.6613e-07 prot_P06732 [extracellular] + pmet_HMR_4584 [cytosol] → ADP [cytosol] + creatine-phosphate [cytosol] + H+ [cytosol]
   Genes: CKM

162. (reversible) (arm) (arm_HMR_4584_REV)
   ADP + creatine-phosphate + H+ → pmet_HMR_4584_REV  (cytosol)
   Genes: CKM or CKMT2 or CKB or CKMT1A or CKMT1B

163. (reversible) (No1) (HMR_4584_REVNo1)
   5.7475e-07 prot_P06732 [extracellular] + pmet_HMR_4584_REV [cytosol] → ATP [cytosol] + creatine [cytosol]
   Genes: CKM

164. (reversible) (No2) (HMR_4584_REVNo2)
   5.7475e-07 prot_P17540 [extracellular] + pmet_HMR_4584_REV [cytosol] → ATP [cytosol] + creatine [cytosol]
   Genes: CKMT2

165. (reversible) (No3) (HMR_4584_REVNo3)
   5.7475e-07 prot_P12277 [extracellular] + pmet_HMR_4584_REV [cytosol] → ATP [cytosol] + creatine [cytosol]
   Genes: CKB

166. (reversible) (No4) (HMR_4584_REVNo4)
   5.7475e-07 prot_P12532 [extracellular] + pmet_HMR_4584_REV [cytosol] → ATP [cytosol] + creatine [cytosol]
   Genes: CKMT1A

167. (No2) (HMR_4584No2)
   6.6613e-07 prot_P17540 [extracellular] + pmet_HMR_4584 [cytosol] → ADP [cytosol] + creatine-phosphate [cytosol] + H+ [cytosol]
   Genes: CKMT2

168. (No3) (HMR_4584No3)
   6.6613e-07 prot_P12277 [extracellular] + pmet_HMR_4584 [cytosol] → ADP [cytosol] + creatine-phosphate [cytosol] + H+ [cytosol]
   Genes: CKB

169. (No4) (HMR_4584No4)
   6.6613e-07 prot_P12532 [extracellular] + pmet_HMR_4584 [cytosol] → ADP [cytosol] + creatine-phosphate [cytosol] + H+ [cytosol]
   Genes: CKMT1A

170. (No1) (HMR_7702No1)
   glyoxalate [cytosol] + H+ [cytosol] + NADPH [cytosol] + 3.3029e-06 prot_Q9UBQ7 [extracellular] → glycolate [cytosol] + NADP+ [cytosol]
   Genes: GRHPR

171. (arm) (arm_HMR_7703)
   glycolate + O2 → pmet_HMR_7703  (cytosol)
   Genes: HAO1 or HAO2

172. (No1) (HMR_7703No1)
   pmet_HMR_7703 [cytosol] + 8.9031e-06 prot_Q9UJM8 [extracellular] → glyoxalate [cytosol] + H2O2 [cytosol]
   Genes: HAO1

173. (No2) (HMR_7703No2)
   pmet_HMR_7703 [cytosol] + 8.9031e-06 prot_Q9NYQ3 [extracellular] → glyoxalate [cytosol] + H2O2 [cytosol]
   Genes: HAO2

174. (reversible) (No1) (HMR_7702_REVNo1)
   glycolate [cytosol] + NADP+ [cytosol] + 4.1459e-06 prot_Q9UBQ7 [extracellular] → glyoxalate [cytosol] + H+ [cytosol] + NADPH [cytosol]
   Genes: GRHPR